One subsystem of Path2Models BMID000000140223, a genome-scale metabolic model of Haemophilus somnus (strain 129Pt): 1 reaction and 1 gene.
The model assigns no subsystems; reactions are grouped by the KEGG pathway of their KEGG reaction, so a group may be only a fragment of its pathway. Arrows are two-way because the pipeline did not curate directions.

reaction | equation | compartment | EC | gene rule | PMID
R06851 | H2O + NADP(+) + benzene-1,2,4-triol ⇌ H(+) + hydroquinone + dioxygen + NADPH | intracellular | 1.14.13.- | HS_0680 | -

Subsystem: Aminobenzoate degradation